EMBL GEMs Rodentibacter pneumotropicus DSM 21403: Purine and Pyrimidine Biosynthesis
Organism: Rodentibacter pneumotropicus DSM 21403
21 reactions and 19 genes.
The model file names no subsystems; reactions are grouped by the subsystem or pathway that their identifiers have in BiGG, VMH, KEGG or MetaCyc, so a group may be only a fragment of its pathway.

reaction | equation | compartment | EC | gene rule | PMID
ADSS: Adenylosuccinate synthase | L-Aspartate + GTP + IMP => N6-(1,2-Dicarboxyethyl)-AMP + GDP + 2 H+ + Phosphate | cytosol | 6.3.4.4 | purA [WP_018355982_1] | -
ADSL1r: Adenylsuccinate lyase | N6-(1,2-Dicarboxyethyl)-AMP <=> AMP + Fumarate | cytosol | 4.3.2.2 | purB [WP_018356283_1] | -
ADSL2r: Adenylosuccinate lyase | (S)-2-[5-Amino-1-(5-phospho-D-ribosyl)imidazole-4-carboxamido]succinate <=> 5-Amino-1-(5-Phospho-D-ribosyl)imidazole-4-carboxamide + Fumarate | cytosol | 4.3.2.2 | purB [WP_018356283_1] | -
AICART: Phosphoribosylaminoimidazolecarboxamide formyltransferase | 10-Formyltetrahydrofolate + 5-Amino-1-(5-Phospho-D-ribosyl)imidazole-4-carboxamide <=> 5-Formamido-1-(5-phospho-D-ribosyl)imidazole-4-carboxamide + 5,6,7,8-Tetrahydrofolate | cytosol | 2.1.2.3 | purH [WP_018356373_1] | -
IMPC: IMP cyclohydrolase | H2O + IMP <=> 5-Formamido-1-(5-phospho-D-ribosyl)imidazole-4-carboxamide | cytosol | 3.5.4.10 | purH [WP_018356373_1] | -
GARFT: Phosphoribosylglycinamide formyltransferase | 10-Formyltetrahydrofolate + N1-(5-Phospho-D-ribosyl)glycinamide <=> N2-Formyl-N1-(5-phospho-D-ribosyl)glycinamide + H+ + 5,6,7,8-Tetrahydrofolate | cytosol | 2.1.2.2 | purN [WP_018355331_1] | -
PRFGS: Phosphoribosylformylglycinamidine synthase | ATP + N2-Formyl-N1-(5-phospho-D-ribosyl)glycinamide + L-Glutamine + H2O => ADP + 2-(Formamido)-N1-(5-phospho-D-ribosyl)acetamidine + L-Glutamate + H+ + Phosphate | cytosol | 6.3.5.3 | purL [WP_018356939_1] | -
PRAIS: Phosphoribosylaminoimidazole synthase | ATP + 2-(Formamido)-N1-(5-phospho-D-ribosyl)acetamidine => ADP + 5-amino-1-(5-phospho-D-ribosyl)imidazole + 2 H+ + Phosphate | cytosol | 6.3.3.1 | purM [WP_018355330_1] | -
AIRC2: Phosphoribosylaminoimidazole carboxylase | 5-amino-1-(5-phospho-D-ribosyl)imidazole + ATP + Bicarbonate => 5-phosphoribosyl-5-carboxyaminoimidazole + ADP + H+ + Phosphate | cytosol | 6.3.4.18 | purK [WP_018355724_1] | -
AIRC3: Phosphoribosylaminoimidazole carboxylase (mutase rxn) | 5-amino-1-(5-phospho-D-ribosyl)imidazole-4-carboxylate <=> 5-phosphoribosyl-5-carboxyaminoimidazole | cytosol | 5.4.99.18 | purE [WP_018355725_1] | -
CTPS2: CTP synthase (glutamine) | ATP + L-Glutamine + H2O + UTP => ADP + CTP + L-Glutamate + 2 H+ + Phosphate | cytosol | 6.3.4.2 | pyrG [WP_018355482_1] | -
DHORD2: Dihydoorotic acid dehydrogenase (quinone8) | (S)-Dihydroorotate + Ubiquinone-8 => Orotate + Ubiquinol-8 | cytosol | - | pyrD [WP_018355638_1] | -
ORPT: Orotate phosphoribosyltransferase | Orotidine 5'-phosphate + Diphosphate <=> Orotate + 5-Phospho-alpha-D-ribose 1-diphosphate | cytosol | 2.4.2.10 | pyrE [WP_018355439_1] | -
GLUPRT: Glutamine phosphoribosyldiphosphate amidotransferase | L-Glutamine + H2O + 5-Phospho-alpha-D-ribose 1-diphosphate => L-Glutamate + Diphosphate + 5-Phospho-beta-D-ribosylamine | cytosol | 2.4.2.14 | purF [WP_018356705_1] | -
PRAGSr: Phosphoribosylglycinamide synthase | ATP + Glycine + 5-Phospho-beta-D-ribosylamine <=> ADP + N1-(5-Phospho-D-ribosyl)glycinamide + H+ + Phosphate | cytosol | 6.3.4.13 | purD [WP_018356374_1] | -
GART: GAR transformylase-T | ATP + Formate + N1-(5-Phospho-D-ribosyl)glycinamide => ADP + N2-Formyl-N1-(5-phospho-D-ribosyl)glycinamide + H+ + Phosphate | cytosol | 2.1.2.- | purT [WP_018357274_1] | -
DHORD5: Dihydroorotic acid (menaquinone-8) | (S)-Dihydroorotate + Menaquinone 8 => Menaquinol 8 + Orotate | cytosol | - | pyrD [WP_018355638_1] | -
IMPD: IMP dehydrogenase | H2O + IMP + NAD+ => H+ + NADH + Xanthosine 5'-phosphate | cytosol | 1.1.1.205 | TR34_RS00030 [WP_018355671_1] or guaB [WP_018356082_1] | -
GMPS2: GMP synthase | ATP + L-Glutamine + H2O + Xanthosine 5'-phosphate => AMP + L-Glutamate + GMP + 2 H+ + Diphosphate | cytosol | 6.3.5.2 | guaA [WP_018356080_1] | -
OMPDC: Orotidine-5'-phosphate decarboxylase | H+ + Orotidine 5'-phosphate => CO2 + UMP | cytosol | 4.1.1.23 | pyrF [WP_018356794_1] | -
PRASCSi: Phosphoribosylaminoimidazolesuccinocarboxamide synthase | 5-amino-1-(5-phospho-D-ribosyl)imidazole-4-carboxylate + L-Aspartate + ATP => (S)-2-[5-Amino-1-(5-phospho-D-ribosyl)imidazole-4-carboxamido]succinate + ADP + H+ + Phosphate | cytosol | 6.3.2.6 | TR34_RS07520 [WP_018355939_1] | -